De Novo Triacylglycerol Biosynthesis TG(20:0/16:0/24:1(15Z)) (PW135103)

Organism: Mus musculus
Category: Metabolic
Propagated by homology from PW019794

Summary
A triglyceride (TG, triacylglycerol, TAG, or triacylglyceride) is an ester derived from glycerol and three fatty acids. Triglycerides are the main constituents of body fat in humans and other animals, as well as vegetable fat. They are also present in the blood to enable the bidirectional transference of adipose fat and blood glucose from the liver, and are a major component of human skin oils. (Wikipedia) De novo biosynthesis of triglycerides is also known as the phosphatidic acid pathway, and it is mainly associated with the liver and adipose tissue. All membrane-localized enzymes are coloured dark green in the image. First, dihydroxyacetone phosphate (or glycerone phosphate) from glycolysis is used by the cytosolic enzyme glycerol-3-phosphate dehydrogenase [NAD(+)] to synthesize sn-glycerol 3-phosphate. Second, the mitochondrial outer membrane enzyme glycerol-3-phosphate acyltransferase esterifies an acyl-group to the sn-1 position of sn-glycerol 3-phosphate to form 1-acyl-sn-glycerol 3-phosphate (lysophosphatidic acid or LPA). The next three steps are localized to the endoplasmic reticulum membrane. The enzyme 1-acyl-sn-glycerol-3-phosphate acyltransferase converts LPA into phosphatidic acid (1,2-diacyl-sn-glycerol 3-phosphate) by esterifying an acyl-group to the sn-2 position of the glycerol backbone. Next, magnesium-dependent phosphatidate phosphatase catalyzes the conversion of phosphatidic acid into diacylglycerol. Last, the enzyme diacylglycerol O-acyltransferase synthesizes triacylglycerol from diacylglycerol and a fatty acyl-CoA.

Reactions among these elements
1. PA(20:0/16:0) + Water => DG(20:0/16:0/0:0) + Phosphate; enzyme: Phosphatidate phosphatase (Lpin1)
2. DG(20:0/16:0/0:0) + Nervonoyl-CoA => TG(20:0/16:0/24:1(15Z)) + Coenzyme A; enzyme: Diacylglycerol O-acyltransferase
3. Dihydroxyacetone phosphate + NADH => Glycerol 3-phosphate + NAD; enzyme: Glycerol-3-phosphate dehydrogenase [NAD(+)], cytoplasmic (Gpd1)
4. Eicosanoyl-CoA + Glycerol 3-phosphate => Coenzyme A + LysoPA(20:0/0:0); enzyme: Glycerol-3-phosphate acyltransferase (Gpam)

Proteins
Glycerol-3-phosphate dehydrogenase [NAD(+)], cytoplasmic (Gpd1, P13707)

Metabolites
Coenzyme A; DG(20:0/16:0/0:0); Dihydroxyacetone phosphate; Eicosanoyl-CoA; Glycerol 3-phosphate; Hydrogen Ion; LysoPA(20:0/0:0); NAD; NADH; Nervonoyl-CoA; PA(20:0/16:0); Phosphate; TG(20:0/16:0/24:1(15Z)); Water